KBase model GCF_000577895.1: Peptidoglycan biosynthesis
Organism: Clostridium bornimense
7 reactions and 5 genes.
The model file names no subsystems; reactions are grouped by the subsystem or pathway that their identifiers have in BiGG, VMH, KEGG or MetaCyc, so a group may be only a fragment of its pathway.

reaction | equation | compartment | EC | gene rule | PMID
rxn03901_c0: Undecaprenyl-diphosphate phosphohydrolase | H2O + Bactoprenyl diphosphate -> Phosphate + 2 H+ + Undecaprenylphosphate | cytosol | 3.6.1.27 | CM240_RS06465 and CM240_RS02105 | -
rxn03903_c0: UDPMurAc(oyl-L-Ala-D-gamma-Glu-L-Lys-D-Ala-D-Ala):undecaprenyl-phosphate phospho-N-acetylmuramoyl-pentapeptide-transferase | Undecaprenylphosphate + UDPMurAc(oyl-L-Ala-D-gamma-Glu-L-Lys-D-Ala-D-Ala) <-> UMP + MurAc(oyl-L-Ala-D-gamma-Glu-L-Lys-D-Ala-D-Ala)-diphospho- undecaprenol | cytosol | 2.7.8.13 | CM240_RS07930 | -
rxn03904_c0: UDP-N-acetylmuramoyl-L-alanyl-gamma-D-glutamyl-meso-2,6-diaminopimeloyl-D-alanyl-D-alanine:undecaprenyl-phosphate phospho-N-acetylmuramoyl-pentapeptide-transferase | Undecaprenylphosphate + UDP-N-acetylmuramoyl-L-alanyl-D-glutamyl-6-carboxy-L-lysyl-D-alanyl- D-alanine <-> UMP + Undecaprenyl-diphospho-N-acetylmuramoyl-L-alanyl-D-glutamyl-meso-2-6-diaminopimeloyl-D-alanyl-D-alanine | cytosol | 2.7.8.13 | CM240_RS07930 | -
rxn03408_c0: UDP-N-acetyl-D-glucosamine:undecaprenyl-diphospho-N-acetylmuramoyl-L-alanyl-gamma-D-glutamyl-meso-2,6-diaminopimeloyl-D-alanyl-D-alanine 4-beta-N-acetylglucosaminlytransferase | UDP-N-acetylglucosamine + Undecaprenyl-diphospho-N-acetylmuramoyl-L-alanyl-D-glutamyl-meso-2-6-diaminopimeloyl-D-alanyl-D-alanine <-> UDP + Undecaprenyl-diphospho-N-acetylmuramoyl--N-acetylglucosamine-L-ala-D-glu-meso-2-6-diaminopimeloyl-D-ala-D-ala | cytosol | 2.4.1.227 | CM240_RS07695 | -
rxn03409_c0: Undecaprenyl-diphospho-N-acetylmuramoyl-(N-acetylglucosamine)- | ATP + NH3 + Undecaprenyl-diphospho-N-acetylmuramoyl--N-acetylglucosamine-L-ala-D-glu-meso-2-6-diaminopimeloyl-D-ala-D-ala -> ADP + Phosphate + H+ + Undecaprenyl-diphospho-N-acetylmuramoyl-(N-acetylglucosamine)-L-alanyl-D-glutaminyl-meso-2,6-diaminopimeloyl-D-alanyl-D-alanine | cytosol | 6.3.1.2 | CM240_RS05520 | -
rxn03933_c0: UDP-N-acetyl-D-glucosamine:N-acetyl-alpha-D-muramyl(oyl-L-Ala-gamma-D-Glu-L-Lys-D-Ala-D-Ala)-diphosphoundecaprenol 4-beta-N-acetylglucosaminlytransferase | UDP-N-acetylglucosamine + MurAc(oyl-L-Ala-D-gamma-Glu-L-Lys-D-Ala-D-Ala)-diphospho- undecaprenol <-> UDP + Undecaprenyl-diphospho-N-acetylmuramoyl-(N-acetylglucosamine)-L-alanyl-gamma-D-glutamyl-L-lysyl-D-alanyl-D-alanine | cytosol | 2.4.1.227 | CM240_RS07695 | -
rxn03407_c0: Undecaprenyl-diphospho-N-acetylmuramoyl-(N-acetylglucosamine)-L-alanyl-gamma-D-glutamyl-L-lysyl-D-alanyl-D-alanine:ammonia ligase (ADP-forming) | ATP + NH3 + Undecaprenyl-diphospho-N-acetylmuramoyl-(N-acetylglucosamine)-L-alanyl-gamma-D-glutamyl-L-lysyl-D-alanyl-D-alanine -> ADP + Phosphate + H+ + Undecaprenyl-diphospho-N-acetylmuramoyl-(N-acetylglucosamine)-L-alanyl-D-isoglutaminyl-L-lysyl-D-alanyl-D-alanine | cytosol | 6.3.5.- | CM240_RS05520 | -

Genes: CM240_RS07695, CM240_RS07930, CM240_RS05520, CM240_RS06465, CM240_RS02105